Cardiolipin Biosynthesis CL(14:0/14:0/20:2(11Z,14Z)/16:1(9Z)) (SMP0273412)

Organism: Mus musculus
Category: Metabolite Pathway / Metabolic

Reactions among these elements
1. Dihydroxyacetone phosphate + NADH => Glycerol 3-phosphate + NAD; catalyst: Glycerol-3-phosphate dehydrogenase [NAD(+)], cytoplasmic (Gpd1)
2. CDP-DG(14:0/14:0) + Glycerol 3-phosphate => PGP(14:0/14:0) + Cytidine monophosphate; catalyst: CDP-diacylglycerol--glycerol-3-phosphate 3-phosphatidyltransferase, mitochondrial
3. Tetradecanoyl-CoA  + Glycerol 3-phosphate => Coenzyme A + LysoPA(14:0/0:0); catalyst: Glycerol-3-phosphate acyltransferase (Gpam), glycerol-3-phosphate acyltransferase
4. LysoPA(14:0/0:0) + Tetradecanoyl-CoA  => Coenzyme A + PA(14:0/14:0); catalyst: 1-Acyl-sn-glycerol-3-phosphate acyltransferase epsilon

Proteins
Glycerol-3-phosphate dehydrogenase [NAD(+)], cytoplasmic (Gpd1, P13707); Glycerol-3-phosphate dehydrogenase [NAD(+)], cytoplasmic (Gpd1, Q5DTS5); 1-Acyl-sn-glycerol-3-phosphate acyltransferase epsilon (Agpat5, Q9D1E8); 1-acyl-sn-glycerol-3-phosphate acyltransferase epsilon (Agpat5, Q8CGN6); Phosphatidate cytidylyltransferase 2 (Cds2, Q99L43); Phosphatidate cytidylyltransferase 2 (Cds2, Q6NSU1); CDP-diacylglycerol--glycerol-3-phosphate 3-phosphatidyltransferase, mitochondrial (Pgs1, Q8BHF7); CDP-diacylglycerol--glycerol-3-phosphate 3-phosphatidyltransferase, mitochondrial (Pgs1, Q8R4R7); Phosphatidylglycerophosphatase and protein-tyrosine phosphatase 1 (Ptpmt1, Q66GT5); Phosphatidylglycerophosphatase and protein-tyrosine phosphatase 1 (Ptpmt1, Q9D622); Glycerol-3-phosphate acyltransferase; Cardiolipin synthase

Genes in the diagram
Gpam, Crls1

Metabolites
CDP-DG(14:0/14:0); Coenzyme A; Cytidine monophosphate; Cytidine triphosphate; Dihydroxyacetone phosphate; Glycerol 3-phosphate; Hydrogen Ion; LysoPA(14:0/0:0); NAD; NADH; PA(14:0/14:0); PG(16:0/16:0); PGP(14:0/14:0); Phosphate; Pyrophosphate; Tetradecanoyl-CoA ; Water

Description
Cardiolipin (CL) is an important component of the inner mitochondrial membrane where it constitutes about 20% of the total lipid composition. It is essential for the optimal function of numerous enzymes that are involved in mitochondrial energy metabolism (Wikipedia). Cardiolipin biosynthesis occurs mainly in the mitochondria, but there also exists an alternative synthesis route for CDP-diacylglycerol that takes place in the endoplasmic reticulum. This second route may supplement this pathway. All membrane-localized enzymes are coloured dark green in the image. First, dihydroxyacetone phosphate (or glycerone phosphate) from glycolysis is used by the cytosolic enzyme glycerol-3-phosphate dehydrogenase [NAD(+)] to synthesize sn-glycerol 3-phosphate. Second, the mitochondrial outer membrane enzyme glycerol-3-phosphate acyltransferase esterifies an acyl-group to the sn-1 position of sn-glycerol 3-phosphate to form 1-acyl-sn-glycerol 3-phosphate (lysophosphatidic acid or LPA). Third, the enzyme 1-acyl-sn-glycerol-3-phosphate acyltransferase converts LPA into phosphatidic acid (PA or 1,2-diacyl-sn-glycerol 3-phosphate) by esterifying an acyl-group to the sn-2 position of the glycerol backbone. PA is then transferred to the inner mitochondrial membrane to continue cardiolipin synthesis. Fourth, magnesium-dependent phosphatidate cytidylyltransferase catalyzes the conversion of PA into CDP-diacylglycerol. Fifth, CDP-diacylglycerol--glycerol-3-phosphate 3-phosphatidyltransferase synthesizes phosphatidylglycerophosphate (PGP). Sixth, phosphatidylglycerophosphatase and protein-tyrosine phosphatase dephosphorylates PGP to form phosphatidylglycerol (PG). Last, cardiolipin synthase catalyzes the synthesis of cardiolipin by transferring a phosphatidyl group from a second CDP-diacylglycerol to PG. It requires a divalent metal cation cofactor.

References
PMID 3027100, PMID 3755721, PMID 3015943, PMID 1721057, PMID 16682971, PMID 16141072